Listeria monocytogenes EGD-e (ModelSEED/ProjectNotebooks): Phenylalanine, tyrosine and tryptophan biosynthesis
Organism: Listeria monocytogenes EGD
19 reactions and 20 genes.
The model file names no subsystems; reactions are grouped by the subsystem or pathway that their identifiers have in BiGG, VMH, KEGG or MetaCyc, so a group may be only a fragment of its pathway.

1. L-Aspartate:2-oxoglutarate aminotransferase (rxn01270), EC 2.6.1.57, 2.6.1.78
   Pretyrosine + Oxaloacetate ⇌ L-Aspartate + Prephenate  (cytosol)
   Genes: peg_1916

2. Prephenate hydro-lyase (decarboxylating) (rxn01000), EC 4.2.1.51, 4.2.1.91
   H+ + Prephenate → Phenylpyruvate + CO2 + H2O  (cytosol)
   Genes: peg_1528

3. Prephenate:NAD+ oxidoreductase(decarboxylating) (rxn01268), EC 1.3.1.12
   NAD + Prephenate → CO2 + NADH + p-hydroxyphenylpyruvate  (cytosol)
   Genes: peg_1915

4. Prephenate:NADP+ oxidoreductase(decarboxylating) (rxn01269), EC 1.3.1.13
   NADP + Prephenate → CO2 + NADPH + p-hydroxyphenylpyruvate  (cytosol)
   Genes: peg_1915

5. Shikimate:NADP+ 5-oxidoreductase (rxn01740), EC 1.1.1.25, 1.1.1.282
   NADP + Shikimate ⇌ NADPH + 3-Dehydroshikimate + H+  (cytosol)
   Genes: peg_485 or peg_1482 or peg_2227

6. ATP:shikimate 3-phosphotransferase (rxn01739), EC 2.7.1.71
   Shikimate + ATP ⇌ ADP + 3-phosphoshikimate  (cytosol)
   Genes: peg_1741

7. Phosphoenolpyruvate:3-phosphoshikimate (rxn02476), EC 2.5.1.19
   Phosphoenolpyruvate + 3-phosphoshikimate ⇌ 5-O--1-Carboxyvinyl-3-phosphoshikimate + H+ + Phosphate  (cytosol)
   Genes: peg_1914

8. 5-O-(1-Carboxyvinyl)-3-phosphoshikimate phosphate-lyase (rxn01255), EC 4.2.3.5
   5-O--1-Carboxyvinyl-3-phosphoshikimate → H+ + Phosphate + Chorismate  (cytosol)
   Genes: peg_1919

9. Chorismate pyruvate-lyase (amino-accepting) (rxn00726), EC 4.1.3.27
   NH3 + Chorismate → Anthranilate + Pyruvate + H+ + H2O  (cytosol)
   Genes: peg_1624 and peg_1625

10. N-(5-Phospho-D-ribosyl)anthranilate:pyrophosphate (rxn00791), EC 2.4.2.18
   PRPP + Anthranilate → PPi + N-5-phosphoribosyl-anthranilate  (cytosol)
   Genes: peg_1623

11. N-(5-Phospho-beta-D-ribosyl)anthranilate ketol-isomerase (rxn02508), EC 5.3.1.24
   N-5-phosphoribosyl-anthranilate ⇌ 1-(2-carboxyphenylamino)-1-deoxyribulose 5-phosphate  (cytosol)
   Genes: peg_1621

12. 1-(2-Carboxyphenylamino)-1-deoxy-D-ribulose-5-phosphate (rxn02507), EC 4.1.1.48
   1-(2-carboxyphenylamino)-1-deoxyribulose 5-phosphate + H+ → CO2 + H2O + Indoleglycerol phosphate  (cytosol)
   Genes: peg_1622

13. (1S,2R)-1-C-(indol-3-yl)glycerol 3-phosphate (rxn01682), EC 4.1.2.8, 4.2.1.20
   Indoleglycerol phosphate ⇌ indol + Glyceraldehyde3-phosphate  (cytosol)
   Genes: peg_1619 and peg_1620

14. L-Serine hydro-lyase (adding indoleglycerol-phosphate) (rxn00474), EC 4.2.1.122, 4.2.1.20
   indol + L-Serine ⇌ L-Tryptophan + H2O  (cytosol)
   Genes: peg_1619 and peg_1620

15. Chorismate pyruvate-lyase (amino-accepting) (rxn00727), EC 4.1.3.27
   L-Glutamine + Chorismate → Anthranilate + Pyruvate + H+ + L-Glutamate  (cytosol)
   Genes: peg_1624 and peg_1625

16. Chorismate pyruvatemutase (rxn01256), EC 5.4.99.5
   Chorismate → Prephenate  (cytosol)
   Genes: peg_1917 or peg_1592

17. Phosphoenolpyruvate:D-erythrose-4-phosphate (rxn01332), EC 2.5.1.54, 4.1.2.15
   D-Erythrose4-phosphate + Phosphoenolpyruvate + H2O → DAHP + H+ + Phosphate  (cytosol)
   Genes: peg_1592

18. 2-Dehydro-3-deoxy-D-arabino-heptonate 7-phosphate phosphate-lyase (rxn02212), EC 4.2.3.4
   DAHP → 5-Dehydroquinate + H+ + Phosphate  (cytosol)
   Genes: peg_1918

19. 3-Dehydroquinate hydro-lyase (rxn02213), EC 4.2.1.10
   5-Dehydroquinate → 3-Dehydroshikimate + H2O  (cytosol)
   Genes: peg_486